A KEGG organism pathway
Organism: Vibrio sp. BS-M-Sm-2
The steps and any description are KEGG's general ones. This genome's genes are matched to them by orthology.
Only part of this genome's gene assignments is listed here.

[Reactions]
- 7,8-Dihydroneopterin => 6-(Hydroxymethyl)-7,8-dihydropterin. 7,8-Dihydroneopterin <=> Glycolaldehyde + 6-(Hydroxymethyl)-7,8-dihydropterin (R03504, EC 4.1.2.25). Catalysed by 7,8-dihydroneopterin aldolase/epimerase/oxygenase: folB (ACJ3Y0_06435).
- 6-(Hydroxymethyl)-7,8-dihydropterin => 6-Hydroxymethyl-7,8-dihydropterin diphosphate. ATP + 6-(Hydroxymethyl)-7,8-dihydropterin <=> AMP + 6-Hydroxymethyl-7,8-dihydropterin diphosphate (R03503, EC 2.7.6.3). Catalysed by 2-amino-4-hydroxy-6-hydroxymethyldihydropteridine diphosphokinase: folK (ACJ3Y0_11500).
- 6-(Hydroxymethyl)-7,8-dihydropterin => Dihydropteroate. 6-(Hydroxymethyl)-7,8-dihydropterin + 4-Aminobenzoate <=> Dihydropteroate + H2O (R03066, EC 2.5.1.15). Catalysed by dihydropteroate synthase: folP (ACJ3Y0_11705).
- 6-Hydroxymethyl-7,8-dihydropterin diphosphate => Dihydropteroate. 6-Hydroxymethyl-7,8-dihydropterin diphosphate + 4-Aminobenzoate <=> Diphosphate + Dihydropteroate (R03067, EC 2.5.1.15). Catalysed by dihydropteroate synthase: folP.
- GTP => 2,5-Diamino-6-(5-phospho-D-ribosylamino)pyrimidin-4(3H)-one. GTP + 4 H2O <=> Formate + 2,5-Diamino-6-(5-phospho-D-ribosylamino)pyrimidin-4(3H)-one + 2 Orthophosphate (R00425, EC 3.5.4.25). Catalysed by GTP cyclohydrolase II: ribA (ACJ3Y0_15085); 3,4-dihydroxy 2-butanone 4-phosphate synthase / GTP cyclohydrolase II: ribBA (ACJ3Y0_12160).
- 7-Carboxy-7-carbaguanine => 7-Cyano-7-carbaguanine. 2 ATP + Ammonia + 7-Carboxy-7-carbaguanine <=> 2 AMP + 2 Diphosphate + 7-Cyano-7-carbaguanine (R09978, EC 6.3.4.20). Catalysed by 7-cyano-7-deazaguanine synthase: queC (ACJ3Y0_16030).
- GTP => (8S)-3',8-Cyclo-7,8-dihydroguanosine 5'-triphosphate. GTP + S-Adenosyl-L-methionine + Reduced acceptor <=> (8S)-3',8-Cyclo-7,8-dihydroguanosine 5'-triphosphate + 5'-Deoxyadenosine + L-Methionine + Acceptor (R09394, EC 4.1.99.22). Catalysed by GTP 3',8-cyclase: moaA (ACJ3Y0_13710).
- Molybdopterin => Adenylated molybdopterin. ATP + Molybdopterin <=> Diphosphate + Adenylated molybdopterin (R09726, EC 2.7.7.75). Catalysed by molybdopterin adenylyltransferase: moaB (ACJ3Y0_13715).
- 7,8-Dihydroneopterin => 7,8-Dihydroxanthopterin. 7,8-Dihydroneopterin + Oxygen <=> 7,8-Dihydroxanthopterin + Formate + Glycolaldehyde (R11037, EC 1.13.11.81). Catalysed by 7,8-dihydroneopterin aldolase/epimerase/oxygenase: folB.
- 7,8-Dihydroneopterin <=> 7,8-Dihydromonapterin (R11073, EC 5.1.99.8). Catalysed by 7,8-dihydroneopterin aldolase/epimerase/oxygenase: folB.
- Chorismate => 4-Amino-4-deoxychorismate. Chorismate + L-Glutamine <=> 4-Amino-4-deoxychorismate + L-Glutamate (R01716, EC 2.6.1.85). Catalysed by para-aminobenzoate synthetase component I: pabB (ACJ3Y0_02070).

Name of this pathway: Folate biosynthesis - Vibrio sp. BS-M-Sm-2
KEGG pathway vibr00790
Class: Metabolism > Metabolism of cofactors and vitamins
